1750.7 (emmamglass/ProbioticsAndWomensHealth): Glycolysis / Gluconeogenesis
Organism: Arachnia propionica
28 reactions and 54 genes.
The model file names no subsystems; reactions are grouped by the subsystem or pathway that their identifiers have in BiGG, VMH, KEGG or MetaCyc, so a group may be only a fragment of its pathway.
Gene identifiers with a prefix, such as lpj:JDM1_0090, appear to be sequence matches in KEGG and can belong to other species.

1. ALCOHOL-DEHYDROG-RXN, EC 1.1.1.1, 1.1.1.71
   Ethanol + NAD <=> Acetaldehyde + NADH + H+  (cytosol)
   Genes: lpj:JDM1_0090 or bts:Btus_1061 or ret:RHE_CH00460 or bll:BLJ_0603

2. 2-Phospho-D-glycerate 2,3-phosphomutase, EC 5.4.2.1, 5.4.2.11, 5.4.2.12
   3-Phosphoglycerate <=> 2-Phospho-D-glycerate  (cytosol)
   Genes: hee:hmeg3_21660 or mhey:H2LOC_003155 or ppc:HMPREF9154_1462 or ppc:HMPREF9154_0676 or ccx:COCOR_06767

3. 14-3-2-protein, EC 4.2.1.11
   2-Phospho-D-glycerate <=> H2O + Phosphoenolpyruvate  (cytosol)
   Genes: ppc:HMPREF9154_0592

4. ATP:pyruvate 2-O-phosphotransferase, EC 2.7.1.40
   ADP + Phosphoenolpyruvate + H+ <=> ATP + Pyruvate  (cytosol)
   Genes: ppc:HMPREF9154_1910

5. (S)-Lactate:NAD+ oxidoreductase, EC 1.1.1.27
   L-Lactate + NAD <=> NADH + Pyruvate + H+  (cytosol)
   Genes: ppc:HMPREF9154_0569

6. pyruvate synthase, EC 1.2.7.-, 1.2.7.1
   CoA + Pyruvate + 2 Oxidizedferredoxin <=> CO2 + Acetyl-CoA + H+ + 2 Reducedferredoxin  (cytosol)
   Genes: ppc:HMPREF9154_2383 or ppc:HMPREF9154_0751 or ppc:HMPREF9154_2382

7. DIHYDLIPACETRANS-RXN, EC 2.3.1.12
   Acetyl-CoA + Dihydrolipoamide <=> S-Acetyldihydrolipoamide + CoA  (cytosol)
   Genes: ppc:HMPREF9154_0328 or vmo:VMUT_1161 or ppc:HMPREF9154_0644

8. 2-(alpha-Hydroxyethyl)thiamine diphosphate:lipoamide, EC 1.2.4.1
   Lipoamide + 2-Hydroxyethyl-ThPP <=> TPP + S-Acetyldihydrolipoamide  (cytosol)
   Genes: ppc:HMPREF9154_0327 or ppc:HMPREF9154_0326 or ppc:HMPREF9154_1491

9. pyruvate dehydrogenase E1 component alpha subunit, EC 1.2.4.1, 2.2.1.6, 4.1.1.1
   Pyruvate + TPP + H+ => CO2 + 2-Hydroxyethyl-ThPP  (cytosol)
   Genes: ppc:HMPREF9154_1335 or ppc:HMPREF9154_0327 or ppc:HMPREF9154_1336 or ppc:HMPREF9154_1966 or ppc:HMPREF9154_0326 or ppc:HMPREF9154_1491

10. Gtp:Oxaloacetate Carboxy-Lyase (Adding Gtp;Phosphoenolpyruvate-Forming), EC 4.1.1.32
   Oxaloacetate + GTP <=> CO2 + GDP + Phosphoenolpyruvate  (cytosol)
   Genes: tbz:BK011_03200 or ppc:HMPREF9154_0889

11. ATP:alpha-D-glucose 6-phosphotransferase, EC 2.7.1.1, 2.7.1.2
   ATP + ALPHA-D-GLUCOSE <=> ADP + H+ + 6-O-phosphonato-alpha-D-glucopyranose  (cytosol)
   Genes: aori:SD37_15525 or ppc:HMPREF9154_0309 or mpal:BO218_05365 or art:Arth_0580 or src:M271_48910

12. RXN-6182, EC 5.3.1.9
   6-O-phosphonato-alpha-D-glucopyranose <=> 6-O-phosphonato-beta-D-fructofuranose  (cytosol)
   Genes: tbi:Tbis_0758 or vei:Veis_4222 or ppc:HMPREF9154_2541

13. 6-phosphofructokinase, EC 2.7.1.11
   ATP + 6-O-phosphonato-beta-D-fructofuranose <=> ADP + H+ + 1,6-di-O-phosphonato-beta-D-fructofuranose  (cytosol)
   Genes: ppc:HMPREF9154_0041 or ppc:HMPREF9154_1217 or ppc:HMPREF9154_1493

14. 1,6-Diphosphofructose aldolase, EC 4.1.2.13
   1,6-di-O-phosphonato-beta-D-fructofuranose <=> Glycerone-phosphate + Glyceraldehyde3-phosphate  (cytosol)
   Genes: ppc:HMPREF9154_0919 or ppc:HMPREF9154_3053 or ppc:HMPREF9154_0604

15. Triosephosphate Isomerase, EC 5.3.1.1
   Glyceraldehyde3-phosphate <=> Glycerone-phosphate  (cytosol)
   Genes: ppc:HMPREF9154_1069

16. 3-phosphoglyceraldehyde dehydrogenase, EC 1.2.1.12, 1.2.1.59
   NAD + Phosphate + Glyceraldehyde3-phosphate <=> NADH + H+ + 1,3-Bisphospho-D-glycerate  (cytosol)
   Genes: ppc:HMPREF9154_1067

17. 3-PGK, EC 2.7.2.3
   ATP + 3-Phosphoglycerate <=> 1,3-Bisphospho-D-glycerate + ADP  (cytosol)
   Genes: ppc:HMPREF9154_1068

18. Enzyme N6-(Dihydrolipoyl)Lysine:Nad+ Oxidoreductase; Dihydrolipoyl Dehydrogenase, EC 1.8.1.4
   Dihydrolipoamide-E + NAD <=> NADH + H+ + Enzyme N6-(lipoyl)lysine  (cytosol)
   Genes: ppc:HMPREF9154_1580 or ppc:HMPREF9154_2102 or rjg:CCGE525_09895 or ppc:HMPREF9154_0645 or mac:MA_1652

19. Itp:Oxaloacetate Carboxy-Lyase (Adding Itp; Phosphoenolpyruvate-Forming), EC 4.1.1.32
   ITP + Oxaloacetate => IDP + CO2 + Phosphoenolpyruvate  (cytosol)
   Genes: tbz:BK011_03200 or ppc:HMPREF9154_0889

20. Protein-N(pai)-phosphohistidine:sugar N(pai)-phosphotransferase, EC 2.7.1.69
   Ursin + Protein N-pros-phosphohistidine <=> Arbutin-6P + Protein histidine  (cytosol)
   Genes: kmi:VW41_14950

21. Arbutin 6-phosphate glucohydrolase, EC 3.2.1.86
   Arbutin-6P + H2O <=> Quinol + beta-D-Glucose 6-phosphate  (cytosol)
   Genes: ppc:HMPREF9154_2149

22. Glucose-6-Phosphate Isomerase, EC 5.1.3.15, 5.3.1.9
   D-glucose-6-phosphate <=> beta-D-Glucose 6-phosphate  (cytosol)
   Genes: tbi:Tbis_0758 or vei:Veis_4222 or ppc:HMPREF9154_2541

23. Glucose-6-Phosphate Isomerase, EC 5.3.1.9
   beta-D-Glucose 6-phosphate <=> D-fructose-6-phosphate  (cytosol)
   Genes: tbi:Tbis_0758 or vei:Veis_4222 or ppc:HMPREF9154_2541

24. Glucokinase, EC 2.7.1.1, 2.7.1.2
   ATP + beta-D-Glucose <=> ADP + H+ + beta-D-Glucose 6-phosphate  (cytosol)
   Genes: aori:SD37_15525 or ppc:HMPREF9154_0309 or mpal:BO218_05365 or art:Arth_0580 or src:M271_48910

25. Salicin 6-phosphate glucohydrolase, EC 3.2.1.86
   Salicin-6P + H2O <=> Saligenin + beta-D-Glucose 6-phosphate  (cytosol)
   Genes: ppc:HMPREF9154_2149

26. Protein-N(pai)-phosphohistidine:sugar N(pai)-phosphotransferase, EC 2.7.1.69
   Salicin + Protein N-pros-phosphohistidine <=> Salicin-6P + Protein histidine  (cytosol)
   Genes: kmi:VW41_14950

27. Aldose 1-epimerase, EC 5.1.3.3
   D-Glucose <=> beta-D-Glucose  (cytosol)
   Genes: ppc:HMPREF9154_1374

28. Phosphoglucomutase, EC 5.4.2.2, 5.4.2.5
   Glucose-1-phosphate <=> D-glucose-6-phosphate  (cytosol)
   Genes: salx:SALLE_v1c03860 or ppd:Ppro_2017 or ppc:HMPREF9154_1435